Nitrogen metabolism in Saccharomyces cerevisiae S288C
Subsystem of The Consensus Genome-Scale Metabolic Model of Yeast (hongzhonglu/digital_cell_course), a genome-scale metabolic model of Saccharomyces cerevisiae S288C. It holds 6 reactions and 2 genes.

1. bicarbonate formation (r_1664)
   CO2 + H2O <-> bicarbonate + H+  (mitochondrion)
   KEGG R00132; MetaNetX MNXR100482

2. bicarbonate formation (r_1665)
   CO2 + H2O <-> bicarbonate + H+  (nucleus)
   KEGG R00132; MetaNetX MNXR100482

3. bicarbonate formation (r_1667)
   CO2 + H2O <-> bicarbonate + H+  (cytoplasm)
   Genes: NCE103 [YNL036W]
   KEGG R00132; MetaNetX MNXR100482

4. bicarbonate formation (r_1668)
   CO2 + H2O <-> bicarbonate + H+  (extracellular)
   KEGG R00132; MetaNetX MNXR100482

5. nitric oxide, NADH2:oxygen oxidoreductase (r_4254), EC 1.14.12.17
   NADH + 2 oxygen + 2 nitric oxide -> H+ + NAD + 2 nitrate  (cytoplasm)
   Genes: YHB1 [YGR234W]
   KEGG R05724; MetaNetX MNXR101996
   Note: added after new annotation (PR #142) | MetaNetX ID curated (PR #220) | KEGG ID curated (PR #220)

6. nitric oxide, NADPH2:oxygen oxidoreductase (r_4255), EC 1.14.12.17
   NADPH + 2 oxygen + 2 nitric oxide -> H+ + NADP(+) + 2 nitrate  (cytoplasm)
   Genes: YHB1 [YGR234W]
   KEGG R05725; MetaNetX MNXR101997
   Note: added after new annotation (PR #142)

Genes: NCE103, YHB1